phytol degradation in an organism or community that the file does not name
Subsystem of LPlantarum (Anna-cell/mimeco), a genome-scale metabolic model of an organism or community that the file does not name. It holds 80 reactions and 15 genes.

reaction | equation | compartment | EC | gene rule | PMID
rxn00196_c0: 2,5-dioxopentanoate:NADP+ 5-oxidoreductase | H2O + NADP + 2,5-Dioxopentanoate <-> 2 H+ + NADPH + 2-Oxoglutarate | cytosol | 1.2.1.3, 1.1.1.70 | WP_003642338.1 or WP_022638376.1 | -
rxn00543_c0: Ethanol:NAD+ oxidoreductase | NAD + Ethanol <-> H+ + NADH + Acetaldehyde | cytosol | 1.1.1.1 | WP_022638376.1 | -
rxn00506_c0: Acetaldehyde:NAD+ oxidoreductase | H2O + NAD + Acetaldehyde -> 2 H+ + NADH + Acetate | cytosol | 1.2.1.3, 1.1.1.70 | WP_003642338.1 or WP_022638376.1 | -
rxn00653_c0: 3-aminopropanal:NAD+ oxidoreductase | 2 H+ + NADH + beta-Alanine <-> H2O + NAD + 3-Aminopropanal | cytosol | 1.2.1.3, 1.1.1.70 | WP_003642338.1 or WP_022638376.1 | -
rxn00763_c0: Glycerol:NAD+ oxidoreductase | NAD + Glycerol <-> H+ + NADH + D-Glyceraldehyde | cytosol | 1.1.1.1 | WP_003642161.1 or WP_003642162.1 or WP_003642522.1 or WP_003643430.1 or WP_003643521.1 or WP_013355859.1 or WP_013355876.1 or WP_022638376.1 or WP_022638522.1 | -
rxn01286_c0: D-Glyceraldehyde:NAD+ oxidoreductase | H2O + NAD + D-Glyceraldehyde -> 2 H+ + NADH + Glycerate | cytosol | 1.2.1.3, 1.1.1.70 | WP_022638376.1 | -
rxn00873_c0: Butanoate:CoA ligase (AMP-forming) | ATP + CoA + Butyrate -> PPi + H+ + AMP + Butyryl-CoA | cytosol | 6.2.1.3 | - | -
rxn00945_c0: hexadecanoyl-CoA:NADP+ trans-2-oxidoreductase | H+ + NADPH + (2E)-Hexadecenoyl-CoA -> NADP + Palmitoyl-CoA | cytosol | 1.3.1.38 | WP_013355875.1 | -
rxn00947_c0: Palmitate:CoA ligase (AMP-forming) | ATP + CoA + Palmitate -> PPi + H+ + AMP + Palmitoyl-CoA | cytosol | 6.2.1.3 | - | -
rxn01459_c0: 4-Aminobutyraldehyde:NAD+ oxidoreductase | H2O + NADP + 4-Aminobutanal -> 2 H+ + NADPH + GABA | cytosol | 1.2.1.3, 1.1.1.70 | WP_022638376.1 | -
rxn01530_c0: Retinol:NAD+ oxidoreductase | NAD + Retinol <-> H+ + NADH + Retinal | cytosol | 1.1.1.1 | WP_003644332.1 or WP_013355178.1 or WP_022638376.1 | -
rxn01710_c0: Propane-1,3-diol:NAD+ 1-oxidoreductase | H+ + NADH + Propanal <-> NAD + Optal | cytosol | 1.1.1.1 | WP_003644879.1 or WP_022638376.1 | -
rxn01851_c0: 4-aminobutanal:NAD+ 1-oxidoreductase | H2O + NAD + 4-Aminobutanal -> 2 H+ + NADH + GABA | cytosol | 1.2.1.3, 1.1.1.70 | WP_003642338.1 or WP_022638376.1 | -
rxn01902_c0: Phenylethylalcohol:NAD+ oxidoreductase | NAD + 2-phenylethanol <-> H+ + NADH + alpha-Tolualdehyde | cytosol | 1.1.1.1 | WP_003642307.1 or WP_022638376.1 | -
rxn01937_c0: Indole-3-acetaldehyde:NAD+ oxidoreductase | H2O + NAD + Indoleacetaldehyde <-> 2 H+ + NADH + Indoleacetate | cytosol | 1.2.1.3, 1.1.1.70 | WP_022638376.1 | -
rxn02106_c0: 2-Propyn-1-al:NAD+ oxidoreductase | H2O + NAD + 2-Propyn-1-al <-> 2 H+ + NADH + Propynoate | cytosol | 1.2.1.3, 1.1.1.70 | WP_022638376.1 | -
rxn02122_c0: D-Glucuronolactone:NAD+ oxidoreductase | 2 H2O + NAD + Glucurone -> 3 H+ + NADH + D-Glucarate | cytosol | 1.2.1.3, 1.1.1.70 | WP_022638376.1 | -
rxn02350_c0: 4-Trimethylammoniobutanal:NAD+ 1-oxidoreductase | H2O + NAD + 4-Trimethylammoniobutanal <-> 2 H+ + NADH + gamma-butyrobetaine | cytosol | 1.2.1.3, 1.1.1.70 | WP_003642338.1 or WP_022638376.1 | -
rxn02364_c0: 3,4-Dihydroxyphenylacetaldehyde:NAD+ oxidoreductase | H2O + NAD + Protocatechuatealdehyde <-> 2 H+ + NADH + Homoprotocatechuate | cytosol | 1.2.1.3, 1.1.1.70 | WP_022638376.1 | -
rxn02678_c0: trans-Oct-2-enoyl-CoA reductase | H+ + NADPH + (2E)-Octenoyl-CoA -> NADP + Octanoyl-CoA | cytosol | 1.3.1.38 | WP_013355875.1 | -
rxn02719_c0: trans-Dodec-2-enoyl-CoA reductase | H+ + NADPH + (2E)-Dodecenoyl-CoA -> NADP + Lauroyl-CoA | cytosol | 1.3.1.38 | WP_013355875.1 | -
rxn02729_c0: (S)-Methylmalonate semialdehyde:NAD+ oxidoreductase | H2O + NAD + 3-Oxo-2-methylpropanoate <-> 2 H+ + NADH + Methylmalonate | cytosol | 1.2.1.3, 1.1.1.70 | WP_022638376.1 | -
rxn02802_c0: trans-Tetradec-2-enoyl-CoA reductase | H+ + NADPH + (2E)-Tetradecenoyl-CoA -> NADP + Myristoyl-CoA | cytosol | 1.3.1.38 | WP_013355875.1 | -
rxn02853_c0: Imidazole acetaldehyde:NAD+ oxidoreductase | H2O + NAD + Imidazole acetaldehyde <-> 2 H+ + NADH + 4-Imidazoleacetate | cytosol | 1.2.1.3, 1.1.1.70 | WP_022638376.1 | -
rxn02996_c0: 4-Hydroxyphenylethanol:NAD+ oxidoreductase | NAD + Tyrosol <-> H+ + NADH + 4-Hydroxyphenylacetaldehyde | cytosol | 1.1.1.1 | WP_003642307.1 or WP_022638376.1 | -
rxn03252_c0: trans-Dec-2-enoyl-CoA reductase | H+ + NADPH + (2E)-Decenoyl-CoA -> NADP + Decanoyl-CoA | cytosol | 1.3.1.38 | WP_013355875.1 | -
rxn03282_c0: rxn03282 | NAD + 5beta-Cholestane-3alpha,7alpha,26-triol <-> H+ + NADH + 3alpha,7alpha-Dihydroxy-5beta-cholestan-26-al | cytosol | 1.1.1.1 | WP_022638376.1 | -
rxn03106_c0: 3alpha,7alpha-Dihydroxy-5beta-cholestan-26-al:NAD+ oxidoreductase | H2O + NAD + 3alpha,7alpha-Dihydroxy-5beta-cholestan-26-al <-> 2 H+ + NADH + 3alpha,7alpha-Dihydroxy-5beta-cholestanate | cytosol | 1.2.1.3, 1.1.1.70 | WP_022638376.1 | -
rxn03333_c0: 3,4-Dihydroxyphenylethyleneglycol:NAD+ oxidoreductase | NAD + 3,4-Dihydroxyphenylethyleneglycol <-> H+ + NADH + 3,4-Dihydroxymandelaldehyde | cytosol | 1.1.1.1 | WP_022638376.1 | -
rxn03335_c0: 3,4-Dihydroxymandelaldehyde:NAD+ oxidoreductase | H2O + NAD + 3,4-Dihydroxymandelaldehyde <-> 2 H+ + NADH + Dihydroxymandelic acid | cytosol | 1.2.1.3, 1.1.1.70 | WP_003642338.1 or WP_022638376.1 | -
rxn03343_c0: 3-Methoxy-4-hydroxyphenylglycolaldehyde:NAD+ oxidoreductase | H2O + NAD + 3-Methoxy-4-hydroxyphenylglycolaldehyde <-> 2 H+ + NADH + Vanillylmandelic acid | cytosol | 1.2.1.3, 1.1.1.70 | WP_003642338.1 or WP_022638376.1 | -
rxn03354_c0: 5-Hydroxyindoleacetaldehyde:NAD+ oxidoreductase | H2O + NAD + 5-Hydroxyindoleacetaldehyde <-> 2 H+ + NADH + 5-Hydroxyindoleacetate | cytosol | 1.2.1.3, 1.1.1.70 | WP_022638376.1 | -
rxn03423_c0: N4-Acetylaminobutanal:NAD+ oxidoreductase | H2O + NAD + N4-Acetylaminobutanal <-> 2 H+ + NADH + 4-Acetamidobutanoate | cytosol | 1.2.1.3, 1.1.1.70 | WP_022638376.1 | -
rxn03598_c0: Chloroacetaldehyde:NAD+ oxidoreductase | H2O + NAD + 2-Chloroethanal <-> 2 H+ + NADH + Chloroacetic acid | cytosol | 1.2.1.3, 1.1.1.70 | WP_022638376.1 | -
rxn03955_c0: 3-Methylbutanol:NAD(P) oxidoreductase | NAD + Isoamyl alcohol <-> H+ + NADH + 3-Methylbutanal | cytosol | 1.1.1.1 | WP_022638376.1 | -
rxn04234_c0: Aldehyde:NAD+ oxidoreductase | H2O + NAD + Perillaldehyde <-> 2 H+ + NADH + Perillic acid | cytosol | 1.2.1.3, 1.1.1.70 | WP_022638376.1 | -
rxn04726_c0: 1-hydroxymethylnaphthalene:NAD+ oxidoreductase | NAD + 1-Naphthalenemethanol <-> H+ + NADH + 1-Naphthaldehyde | cytosol | 1.1.1.1 | WP_022638376.1 | -
rxn04736_c0: (2-naphthyl)methanol:NAD+ oxidoreductase | NAD + (2-Naphthyl)methanol <-> H+ + NADH + 2-Naphthaldehyde | cytosol | 1.1.1.1 | WP_022638376.1 | -
rxn04793_c0: trans-Hex-2-enoyl-CoA reductase | H+ + NADPH + (2E)-Hexenoyl-CoA -> NADP + Hexanoyl-CoA | cytosol | 1.3.1.38 | WP_013355875.1 | -
rxn04908_c0: Trichloroethanol:NAD+ oxidoreductase | H+ + NADH + Chloral hydrate -> H2O + NAD + Trichloroethanol | cytosol | 1.1.1.1 | WP_022638376.1 | -
rxn05247_c0: FACOAL140(ISO) | ATP + CoA + fa1 -> PPi + AMP + fa1coa | cytosol | 6.2.1.3 | - | -
rxn05248_c0: FACOAL150(anteiso) | ATP + CoA + fa4 -> PPi + AMP + fa4coa | cytosol | 6.2.1.3 | - | -
rxn05249_c0: FACOAL150(ISO) | ATP + CoA + fa3 -> PPi + AMP + fa3coa | cytosol | 6.2.1.3 | - | -
rxn05250_c0: FACOAL160(ISO) | ATP + CoA + fa6 -> PPi + AMP + fa6coa | cytosol | 6.2.1.3 | - | -
rxn05251_c0: FACOAL170(anteiso) | ATP + CoA + fa12 -> PPi + AMP + fa12coa | cytosol | 6.2.1.3 | - | -
rxn05252_c0: FACOAL170(ISO) | ATP + CoA + fa11 -> PPi + AMP + fa11coa | cytosol | 6.2.1.3 | - | -
rxn05736_c0: acyl-coenzyme A ligase | ATP + CoA + Myristic acid -> PPi + H+ + AMP + Myristoyl-CoA | cytosol | 6.2.1.3 | - | -
rxn07575_c0: rxn07575 | NADPH + (2E)-Octadecenoyl-CoA -> NADP + strcoa | cytosol | 1.3.1.38 | WP_013355875.1 | -
rxn08448_c0: fatty-acid-CoA ligase (decanoate transport via vectoral Co-A coupling) | ATP [cytosol] + CoA [cytosol] + H+ [extracellular space] + Decanoate [extracellular space] -> PPi [cytosol] + 2 H+ [cytosol] + AMP [cytosol] + Decanoyl-CoA [cytosol] | several | 6.2.1.3 | - | -
rxn08449_c0: fatty-acid-CoA ligase (dodecanoate transport via vectoral Co-A coupling) | ATP [cytosol] + CoA [cytosol] + H+ [extracellular space] + ddca [extracellular space] -> PPi [cytosol] + 2 H+ [cytosol] + AMP [cytosol] + Lauroyl-CoA [cytosol] | several | 6.2.1.3 | - | -
rxn08450_c0: fatty-acid-CoA ligase (tetradecanoate transport via vectoral Co-A coupling) | ATP [cytosol] + CoA [cytosol] + H+ [extracellular space] + Myristic acid [extracellular space] -> PPi [cytosol] + 2 H+ [cytosol] + AMP [cytosol] + Myristoyl-CoA [cytosol] | several | 6.2.1.3 | - | -
rxn08451_c0: fatty-acid-CoA ligase (tetradecenoate transport via vectoral Co-A coupling) | ATP [cytosol] + CoA [cytosol] + H+ [extracellular space] + tetradecenoate [extracellular space] -> PPi [cytosol] + H+ [cytosol] + AMP [cytosol] + Tetradecenoyl-CoA [cytosol] | several | 6.2.1.3 | - | -
rxn08452_c0: fatty-acid-CoA ligase (hexadecanoate transport via vectoral Co-A coupling) | ATP [cytosol] + CoA [cytosol] + H+ [extracellular space] + Palmitate [extracellular space] -> PPi [cytosol] + 2 H+ [cytosol] + AMP [cytosol] + Palmitoyl-CoA [cytosol] | several | 6.2.1.3 | - | -
rxn08453_c0: fatty-acid-CoA ligase (hexadecenoate transport via vectoral Co-A coupling) | ATP [cytosol] + CoA [cytosol] + H+ [extracellular space] + hexadecenoate [extracellular space] -> PPi [cytosol] + H+ [cytosol] + AMP [cytosol] + Hexadecenoyl-CoA [cytosol] | several | 6.2.1.3 | - | -
rxn08454_c0: fatty-acid-CoA ligase (octadecanoate transport via vectoral Co-A coupling) | ATP [cytosol] + CoA [cytosol] + H+ [extracellular space] + ocdca [extracellular space] -> PPi [cytosol] + 2 H+ [cytosol] + AMP [cytosol] + strcoa [cytosol] | several | 6.2.1.3 | - | -
rxn08455_c0: fatty-acid-CoA ligase (octadecenoate transport via vectoral Co-A coupling) | ATP [cytosol] + CoA [cytosol] + H+ [extracellular space] + octadecenoate [extracellular space] -> PPi [cytosol] + H+ [cytosol] + AMP [cytosol] + Octadecenoyl-CoA [cytosol] | several | 6.2.1.3 | - | -
rxn08456_c0: fatty-acid-CoA ligase (hexanoate transport via vectoral Co-A coupling) | ATP [cytosol] + CoA [cytosol] + H+ [extracellular space] + Hexanoate [extracellular space] -> PPi [cytosol] + 2 H+ [cytosol] + AMP [cytosol] + Hexanoyl-CoA [cytosol] | several | 6.2.1.3 | - | -
rxn08457_c0: fatty-acid-CoA ligase (octanoate transport via vectoral Co-A coupling) | ATP [cytosol] + CoA [cytosol] + H+ [extracellular space] + octanoate [extracellular space] -> PPi [cytosol] + 2 H+ [cytosol] + AMP [cytosol] + Octanoyl-CoA [cytosol] | several | 6.2.1.3 | - | -
rxn09447_c0: fatty-acid--CoA ligase (octadecynoate) | ATP + CoA + octadecynoate -> PPi + AMP + Octadecynoyl-CoA | cytosol | 6.2.1.3 | - | -
rxn09449_c0: acyl-coenzyme A ligase | ATP + CoA + ocdca -> PPi + H+ + AMP + strcoa | cytosol | 6.2.1.3 | - | -
rxn09452_c0: acyl-coenzyme A ligase | ATP + CoA + ddca -> PPi + H+ + AMP + Lauroyl-CoA | cytosol | 6.2.1.3 | - | -
rxn09453_c0: fatty-acid--CoA ligase (decanoate), peroxisomal | ATP + CoA + Decanoate -> PPi + H+ + AMP + Decanoyl-CoA | cytosol | 6.2.1.3 | - | -
rxn09975_c0: 1-octanal dehydrogenase (NAD+) | H2O + NAD + octanal <-> 2 H+ + NADH + octanoate | cytosol | 1.2.1.3, 1.1.1.70 | WP_022638376.1 | -
rxn09444_c0: octanoyl-CoA ligase | ATP + CoA + octanoate -> PPi + H+ + AMP + Octanoyl-CoA | cytosol | 6.2.1.3 | - | -
rxn19124_c0: fatty aldehyde dehydrogenase | H2O + NAD + 1-Octanal <-> 2 H+ + NADH + octanoate | cytosol | 1.2.1.3, 1.1.1.70 | WP_022638376.1 | -
rxn10019_c0: fatty-acid--CoA ligase (Iso-C16:1) | ATP + CoA + Fatty acid (Iso-C16:1) <-> PPi + H+ + AMP + Iso-C16:1 CoA | cytosol | 6.2.1.3 | - | -
rxn10020_c0: fatty-acid--CoA ligase (anteiso-C17:1) | ATP + CoA + Fatty acid (Anteiso-C17:1) <-> PPi + H+ + AMP + Anteiso-C17:1 CoA | cytosol | 6.2.1.3 | - | -
rxn10021_c0: fatty-acid--CoA ligase (Iso-C17:1) | ATP + CoA + Fatty acid (Iso-C17:1) <-> PPi + H+ + AMP + Iso-C17:1 CoA | cytosol | 6.2.1.3 | - | -
rxn10404_c0: fatty-acid--CoA ligase (Iso-C14:0) | ATP + CoA + fa1 -> PPi + AMP + Iso-C14:0 CoA | cytosol | 6.2.1.3 | - | -
rxn10405_c0: fatty-acid--CoA ligase (anteiso-C15:0) | ATP + CoA + fa4 -> PPi + AMP + Anteiso-C15:0 CoA | cytosol | 6.2.1.3 | - | -
rxn10406_c0: fatty-acid--CoA ligase (Iso-C15:0) | ATP + CoA + fa3 -> PPi + AMP + Iso-C15:0 CoA | cytosol | 6.2.1.3 | - | -
rxn10407_c0: fatty-acid--CoA ligase (Iso-C16:0) | ATP + CoA + fa6 -> PPi + AMP + Iso-C16:0 CoA | cytosol | 6.2.1.3 | - | -
rxn10409_c0: fatty-acid--CoA ligase (Iso-C17:0) | ATP + CoA + fa11 -> PPi + AMP + Iso-C17:0 CoA | cytosol | 6.2.1.3 | - | -
rxn11809_c0: alcophosphamide:NAD+ oxidoreductase | H+ + NADH + Aldophosphamide <-> NAD + Alcophosphamide | cytosol | 1.1.1.1 | WP_022638376.1 | -
rxn11834_c0: 2-phenyl-1,3-propanediol monocarbamate:NAD+ oxidoreductase | NAD + 2-Phenyl-1,3-propanediol monocarbamate <-> H+ + NADH + 3-Carbamoyl-2-phenylpropionaldehyde | cytosol | 1.1.1.1 | WP_022638376.1 | -
rxn11838_c0: 4-hydroxy-5-phenyltetrahydro-1,3-oxazin-2-one:NAD+ oxidoreductase | NAD + 4-Hydroxy-5-phenyltetrahydro-1,3-oxazin-2-one <-> H+ + NADH + 5-Phenyl-1,3-oxazinane-2,4-dione | cytosol | 1.1.1.1 | WP_022638376.1 | -
rxn12282_c0: acyl coa transferase (c18:1(c9)) | ATP + CoA + Oleate -> PPi + H+ + AMP + cis-octadec-9-enoyl-coa | cytosol | 6.2.1.3 | - | -
rxn14054_c0: trans-3-Chloro-2-propene-1-ol:NAD+ oxidoreductase | NAD + trans-3-Chloro-2-propene-1-ol <-> H+ + NADH + 3-Chloroallyl aldehyde | cytosol | 1.1.1.1 | WP_022638376.1 | -
rxn14089_c0: cis-3-Chloro-2-propene-1-ol:NAD+ oxidoreductase | NAD + cis-3-Chloro-2-propene-1-ol <-> H+ + NADH + cis-3-Chloroallyl aldehyde | cytosol | 1.1.1.1 | WP_022638376.1 | -
rxn33160_c0: 3-Butyn-1-al:NAD+ oxidoreductase | H2O + NAD + 3-Butyn-1-al <-> 2 H+ + NADH + 3-Butynoate | cytosol | 1.2.1.3, 1.1.1.70 | WP_022638376.1 | -